Prodigiosin biosynthesis - Serratia sp. MYb239
KEGG pathway serm00333
Organism: Serratia sp. MYb239 (Prokaryotes > Bacteria > Enterobacteria > Serratia)
The steps and any description are KEGG's general ones. This genome's genes are matched to them by orthology.
Class: Metabolism > Biosynthesis of other secondary metabolites

Prodiginines are red-pigmented natural antibiotics that are produced as secondary metabolites and have received renewed attention because of potential clinical interests. In Serratia sp. or actinomycetes such as Streptomyces coelicolor, the tripyrrole molecules of prodigiosin and undecylprodigiosin are formed by the condensation of 4-methoxy-2,2'-bipyrrole-5-carbaldehyde and either 2-methyl-3-n-amyl-pyrrole or 2-undecylpyrrole. The Serratia pig gene cluster and the Streptomyces red gene cluster responsible for these biosynthesis pathways have been identified.

Prodigiosin biosynthesis, L-proline => prodigiosin (module M00837, complete in this genome)
1. L-Proline => L-Prolyl-[pcp]. L-Proline + Peptidyl-carrier protein + ATP <=> L-Prolyl-[pcp] + AMP + Diphosphate (R06746, EC 6.2.1.53). Catalysed by L-proline---[L-prolyl-carrier protein] ligase: CLM71_22570; peptidyl carrier protein: CLM71_22580.
2. L-Prolyl-[pcp] => Pyrrole-2-carbonyl-[pcp]. L-Prolyl-[pcp] + 2 Electron-transferring flavoprotein <=> Pyrrole-2-carbonyl-[pcp] + 2 Reduced electron-transferring flavoprotein (R06747, EC 1.3.8.14). Catalysed by L-prolyl-PCP dehydrogenase: CLM71_22610.
3. Pyrrole-2-carbonyl-[pcp] => Pyrrolyl-2-carboxyl-S-[acyl-carrier protein]. Pyrrole-2-carbonyl-[pcp] + Acyl-carrier protein <=> Pyrrolyl-2-carboxyl-S-[acyl-carrier protein] + Peptidyl-carrier protein (R11665, EC 2.3.1.-). Catalysed by beta-ketoacyl ACP synthase: CLM71_22565.
4. Pyrrolyl-2-carboxyl-S-[acyl-carrier protein] => 4-Hydroxy-2,2'-bipyrrole-5-methanol. Pyrrolyl-2-carboxyl-S-[acyl-carrier protein] + Malonyl-CoA + L-Serine <=> 4-Hydroxy-2,2'-bipyrrole-5-methanol + CoA + Acyl-carrier protein + 2 CO2 + H2O (R11667). Catalysed by 4-hydroxy-2,2'-bipyrrole-5-methanol synthase: CLM71_22575.
5. 4-Hydroxy-2,2'-bipyrrole-5-methanol => 4-Hydroxy-2,2'-bipyrrole-5-carbaldehyde. 4-Hydroxy-2,2'-bipyrrole-5-methanol + NADP+ <=> 4-Hydroxy-2,2'-bipyrrole-5-carbaldehyde + NADPH + H+ (R11668). Catalysed by 4-hydroxy-2,2'-bipyrrole-5-methanol dehydrogenase: CLM71_22550. Alternatively: 4-Hydroxy-2,2'-bipyrrole-5-methanol + NAD+ <=> 4-Hydroxy-2,2'-bipyrrole-5-carbaldehyde + NADH + H+ (R11669). Catalysed by 4-hydroxy-2,2'-bipyrrole-5-methanol dehydrogenase: CLM71_22550.
6. 4-Hydroxy-2,2'-bipyrrole-5-carbaldehyde => 4-Methoxy-2,2'-bipyrrole-5-carbaldehyde. 4-Hydroxy-2,2'-bipyrrole-5-carbaldehyde + S-Adenosyl-L-methionine <=> 4-Methoxy-2,2'-bipyrrole-5-carbaldehyde + S-Adenosyl-L-homocysteine (R11670, EC 2.1.1.-). Catalysed by 4-hydroxy-2,2'-bipyrrole-5-carbaldehyde O-methyltransferase: CLM71_22585.
7. New starting compound: trans-2-Octenal => (S)-3-Acetyloctanal. Pyruvate + trans-2-Octenal <=> (S)-3-Acetyloctanal + CO2 (R11141, EC 2.2.1.12). Catalysed by 3-acetyloctanal synthase: CLM71_22595.
8. (S)-3-Acetyloctanal => 2-Methyl-3-n-amyl-dihydropyrrole. (S)-3-Acetyloctanal + Amino acid <=> 2-Methyl-3-n-amyl-dihydropyrrole + 2-Oxo acid (R11672, EC 2.6.1.-). Catalysed by 3-acetyloctanal aminotransferase: CLM71_22590.
9. 2-Methyl-3-n-amyl-dihydropyrrole => 2-Methyl-3-n-amyl-pyrrole. 2-Methyl-3-n-amyl-dihydropyrrole + FAD <=> 2-Methyl-3-n-amyl-pyrrole + FADH2 (R11661). Catalysed by 2-methyl-3-n-amyl-dihydropyrrolel dehydrogenase: CLM71_22605.
10. 4-Methoxy-2,2'-bipyrrole-5-carbaldehyde + 2-Methyl-3-n-amyl-pyrrole => Prodigiosin. 4-Methoxy-2,2'-bipyrrole-5-carbaldehyde + 2-Methyl-3-n-amyl-pyrrole + ATP <=> Prodigiosin + ADP + Orthophosphate (R11662). Catalysed by prodigiosin/undecylprodigiosin synthetase: CLM71_22600.

Further reactions
* 4-Methoxy-2,2'-bipyrrole-5-carbaldehyde + 2-Undecylpyrrole => Undecylprodigiosin. 4-Methoxy-2,2'-bipyrrole-5-carbaldehyde + 2-Undecylpyrrole + ATP <=> Undecylprodigiosin + ADP + Orthophosphate (R11673). Catalysed by prodigiosin/undecylprodigiosin synthetase: CLM71_22600.
* Malonyl-CoA => Dodecanoyl-[acyl-carrier protein]. Malonyl-CoA + Acetyl-CoA <=> Dodecanoyl-[acyl-carrier protein] (R11671). Catalysed by 3-oxoacyl-[acyl-carrier protein] reductase: CLM71_04210, CLM71_11200, fabG (CLM71_09080), CLM71_11495, CLM71_18900, CLM71_12050, CLM71_00305; [acyl-carrier-protein] S-malonyltransferase: fabD (CLM71_09075), CLM71_11565.

Compounds on the reference map, across all species
Malonyl-CoA; L-Proline; Dodecanoic acid; Dodecanoyl-[acyl-carrier protein]; Undecylprodigiosin; L-Prolyl-[pcp]; Pyrrole-2-carbonyl-[pcp]; trans-2-Octenal; (S)-3-Acetyloctanal; Prodigiosin; Pyrrolyl-2-carboxyl-S-[acyl-carrier protein]; 4-Hydroxy-2,2'-bipyrrole-5-methanol; 4-Hydroxy-2,2'-bipyrrole-5-carbaldehyde; 4-Methoxy-2,2'-bipyrrole-5-carbaldehyde; 2-Methyl-3-n-amyl-dihydropyrrole; 2-Methyl-3-n-amyl-pyrrole; 4-Keto-2-undecylpyrroline; 2-Undecylpyrrole

Modules complete in this genome
* Prodigiosin biosynthesis, L-proline => prodigiosin (M00837)

Related pathways
* Arginine and proline metabolism; Pyruvate metabolism
